Peptidoglycan biosynthesis in Lactiplantibacillus plantarum
Subsystem of Lactobacillus plantarum strain I61 (Tjmoutinho/Lactobacillus), a genome-scale metabolic model of Lactiplantibacillus plantarum. It holds 7 reactions and 5 genes.
The model file names no subsystems; reactions are grouped by the subsystem or pathway that their identifiers have in BiGG, VMH, KEGG or MetaCyc, so a group may be only a fragment of its pathway.

- ATP + L-Lysine + UDP-N-acetylmuramoyl-L-alanyl-D-glutamate <-> ADP + Phosphate + H+ + UDP-N-acetylmuramoyl-L-alanyl-D-glutamyl-L-lysine in the cytosol. UDP-N-acetylmuramoyl-L-alanyl-D-glutamate:L-lysine gamma-ligase (ADP-forming) (EC 6.3.2.7), encoded by 1590_._324_._peg_._151.
- H2O + Bactoprenyl diphosphate -> Phosphate + 2 H+ + Undecaprenylphosphate in the cytosol. Undecaprenyl-diphosphate phosphohydrolase (EC 3.6.1.27), encoded by 1590_._324_._peg_._744.
- Undecaprenylphosphate + UDPMurAc(oyl-L-Ala-D-gamma-Glu-L-Lys-D-Ala-D-Ala) <-> UMP + MurAc(oyl-L-Ala-D-gamma-Glu-L-Lys-D-Ala-D-Ala)-diphospho- undecaprenol in the cytosol. UDPMurAc(oyl-L-Ala-D-gamma-Glu-L-Lys-D-Ala-D-Ala):undecaprenyl-phosphate phospho-N-acetylmuramoyl-pentapeptide-transferase (EC 2.7.8.13), encoded by 1590_._324_._peg_._1346.
- Undecaprenylphosphate + UDP-N-acetylmuramoyl-L-alanyl-D-glutamyl-6-carboxy-L-lysyl-D-alanyl- D-alanine <-> UMP + Undecaprenyl-diphospho-N-acetylmuramoyl-L-alanyl-D-glutamyl-meso-2-6-diaminopimeloyl-D-alanyl-D-alanine in the cytosol. UDP-N-acetylmuramoyl-L-alanyl-gamma-D-glutamyl-meso-2,6-diaminopimeloyl-D-alanyl-D-alanine:undecaprenyl-phosphate phospho-N-acetylmuramoyl-pentapeptide-transferase (EC 2.7.8.13), encoded by 1590_._324_._peg_._1346.
- UDP-N-acetylglucosamine + Undecaprenyl-diphospho-N-acetylmuramoyl-L-alanyl-D-glutamyl-meso-2-6-diaminopimeloyl-D-alanyl-D-alanine <-> UDP + Undecaprenyl-diphospho-N-acetylmuramoyl--N-acetylglucosamine-L-ala-D-glu-meso-2-6-diaminopimeloyl-D-ala-D-ala in the cytosol. UDP-N-acetyl-D-glucosamine:undecaprenyl-diphospho-N-acetylmuramoyl-L-alanyl-gamma-D-glutamyl-meso-2,6-diaminopimeloyl-D-alanyl-D-alanine 4-beta-N-acetylglucosaminlytransferase (EC 2.4.1.227), encoded by 1590_._324_._peg_._1344.
- UDP-N-acetylglucosamine + MurAc(oyl-L-Ala-D-gamma-Glu-L-Lys-D-Ala-D-Ala)-diphospho- undecaprenol <-> UDP + Undecaprenyl-diphospho-N-acetylmuramoyl-(N-acetylglucosamine)-L-alanyl-gamma-D-glutamyl-L-lysyl-D-alanyl-D-alanine in the cytosol. UDP-N-acetyl-D-glucosamine:N-acetyl-alpha-D-muramyl(oyl-L-Ala-gamma-D-Glu-L-Lys-D-Ala-D-Ala)-diphosphoundecaprenol 4-beta-N-acetylglucosaminlytransferase (EC 2.4.1.227), encoded by 1590_._324_._peg_._1344.
- ATP + NH3 + Undecaprenyl-diphospho-N-acetylmuramoyl-(N-acetylglucosamine)-L-alanyl-gamma-D-glutamyl-L-lysyl-D-alanyl-D-alanine -> ADP + Phosphate + H+ + Undecaprenyl-diphospho-N-acetylmuramoyl-(N-acetylglucosamine)-L-alanyl-D-isoglutaminyl-L-lysyl-D-alanyl-D-alanine in the cytosol. Undecaprenyl-diphospho-N-acetylmuramoyl-(N-acetylglucosamine)-L-alanyl-gamma-D-glutamyl-L-lysyl-D-alanyl-D-alanine:ammonia ligase (ADP-forming) (EC 6.3.5.-), encoded by 1590_._324_._peg_._161.

Genes: 1590_._324_._peg_._1344, 1590_._324_._peg_._1346, 1590_._324_._peg_._151, 1590_._324_._peg_._161, 1590_._324_._peg_._744